487.517 (emmamglass/PATHGENN): Propanoate metabolism
Organism: Neisseria meningitidis
6 reactions and 9 genes.
The model file names no subsystems; reactions are grouped by the subsystem or pathway that their identifiers have in BiGG, VMH, KEGG or MetaCyc, so a group may be only a fragment of its pathway.
Gene identifiers with a prefix, such as ngk:NGK_1807, appear to be sequence matches in KEGG and can belong to other species.

- Propionate + ATP <-> Propionyl phosphate + ADP in the cytosol. ATP:propanoate phosphotransferase (EC 2.7.2.1, 2.7.2.15), encoded by ngk:NGK_1807 or nma:NMA1718 or achr:C2U31_11105 or nma:NMA2050.
- Phosphate + Propionyl-CoA <-> CoA + Propionyl phosphate in the cytosol. PTAALT-RXN (EC 2.3.1.-, 2.3.1.222, 2.3.1.8), encoded by nmw:NMAA_0481.
- cis-2-Methylaconitate + H2O <-> Methylisocitrate in the cytosol. 2-Methylisocitrate Dehydratase (EC 4.2.1.99), encoded by nma:NMA1761.
- Methylisocitrate <-> Pyruvate + Succinate in the cytosol. (2S,3R)-3-Hydroxybutane-1,2,3-tricarboxylate pyruvate-lyase (EC 4.1.3.30), encoded by nma:NMA2055.
- Propionate + ATP + CoA <-> ADP + Phosphate + Propionyl-CoA in the cytosol. Propanoate:CoA ligase (ADP-forming) (EC 6.2.1.13), encoded by hhg:XM38_017340.
- H2O + Oxaloacetate + Propionyl-CoA -> 2-Methylcitrate + CoA + H+ in the cytosol. Propanoyl-Coa:Oxaloacetate C-Propanoyltransferase (EC 2.3.3.5, 4.1.3.31), encoded by nme:NMB0431.